Model Exported from COBRA Toolbox (emilpaulitz/PCM): MetaCyc:assimilatory sulfate reduction II
Organism: an organism or community that the file does not name
3 reactions and 7 genes.

1. APS reductase, EC 1.8.4.9
   2 Glutathione + Adenosine 5-phosphosulfate => Adenosine 5-monophosphate + 2 H+, proton + Sulfite + Glutathione disulfide  (chloroplast)
   Genes: ATBur_0_1G54890 or ATBur_0_4G14700 or ATBur_0_4G29150

2. ATP sulfurylase, EC 2.7.7.4
   Adenosine 5-triphosphate + Sulfate + H+, proton => Diphosphate, Pyrophosphate + Adenosine 5-phosphosulfate  (chloroplast)
   Genes: ATBur_0_3G32120 or ATBur_0_4G21860 or ATBur_0_5G43030

3. SO3 reductase, EC 1.8.7.1
   7 H+, proton + Sulfite + 6 Reduced ferredoxin => 3 H2O, water + 6 Oxidized ferredoxin + Hydrosulfide  (chloroplast)
   Genes: ATBur_0_5G13490